One subsystem of Path2Models BMID000000141529, a genome-scale metabolic model of Desulfovibrio vulgaris (strain Hildenborough / ATCC 29579 / NCIMB 8303): 1 reaction and 1 gene.
The model assigns no subsystems; reactions are grouped by the KEGG pathway of their KEGG reaction, so a group may be only a fragment of its pathway. Arrows are two-way because the pipeline did not curate directions.

1. ATP:D-glucose 6-phosphotransferase, EC 2.7.1.1, 2.7.1.2
   H(+) + beta-D-glucose 6-phosphate(2-) + ADP <-> ATP + D-glucopyranose  (intracellular)
   Genes: DVU1035

Subsystem: Butirosin and neomycin biosynthesis